One subsystem of filtered-Reactions.tbl (DriesClose/Validation-PaRMMoSaHN), a genome-scale metabolic model of an organism or community that the file does not name: 4 reactions and 3 genes.

1. ATP:L-glutamate 5-phosphotransferase, EC 2.7.2.11
   ATP + L-Glutamate ⇌ ADP + L-Glutamyl 5-phosphate  (cytosol)
   Genes: BCPNCO_16630

2. L-glutamate-5-semialdehyde:NADP+ 5-oxidoreductase (phosphorylating), EC 1.2.1.41
   H+ + NADPH + L-Glutamyl 5-phosphate → Phosphate + NADP + L-Glutamate5-semialdehyde  (cytosol)
   Genes: BCPNCO_16635

3. L-Arginine amidinohydrolase, EC 3.5.3.1
   H2O + L-Arginine → Ornithine + Urea  (cytosol)
   Genes: BCPNCO_05560

4. (S)-4-Amino-5-oxopentanoate:NADP+ 5-oxidoreductase, EC 1.2.1.41
   NADPH + L-Glutamyl 1-phosphate → Phosphate + NADP + L-Glutamate1-semialdehyde  (cytosol)
   Genes: BCPNCO_16635

Genes: BCPNCO_16630, BCPNCO_05560, BCPNCO_16635

Subsystem: L-Ndelta-acetylornithine biosynthesis